Pathway: One carbon pool by folate - Staphylococcus aureus subsp. aureus JH1 (MRSA/VSSA)
KEGG pathway sah00670
Organism: Staphylococcus aureus subsp. aureus JH1 (MRSA/VSSA) (Prokaryotes > Bacteria > Bacilli > Staphylococcus)
Derived from the reference map by orthology, which does not show that the pathway is active here.
Class: Metabolism > Metabolism of cofactors and vitamins

[C1-unit interconversion, prokaryotes (module M00140, complete in this genome)]
1. Tetrahydrofolate <=> 5,10-Methylenetetrahydrofolate. 5,10-Methylenetetrahydrofolate + Glycine + H2O <=> Tetrahydrofolate + L-Serine (R00945, EC 2.1.2.1). Catalysed by glycine hydroxymethyltransferase: SaurJH1_2187.
2. 5,10-Methylenetetrahydrofolate <=> 5,10-Methenyltetrahydrofolate. 5,10-Methylenetetrahydrofolate + NADP+ <=> 5,10-Methenyltetrahydrofolate + NADPH (R01220, EC 1.5.1.5). Catalysed by methylenetetrahydrofolate dehydrogenase (NADP+) / methenyltetrahydrofolate cyclohydrolase: SaurJH1_1145.
3. 5,10-Methenyltetrahydrofolate <=> 10-Formyltetrahydrofolate. 5,10-Methenyltetrahydrofolate + H2O <=> 10-Formyltetrahydrofolate + H+ (R01655, EC 3.5.4.9). Catalysed by methylenetetrahydrofolate dehydrogenase (NADP+) / methenyltetrahydrofolate cyclohydrolase: SaurJH1_1145.
4. 10-Formyltetrahydrofolate <=> Tetrahydrofolate. Tetrahydrofolate + Formate + ATP <=> ADP + Orthophosphate + 10-Formyltetrahydrofolate (R00943, EC 6.3.4.3). Catalysed by formate--tetrahydrofolate ligase: SaurJH1_1822.

[Further reactions]
- 5-Methyltetrahydrofolate <=> Tetrahydrofolate. 5-Methyltetrahydrofolate + L-Homocysteine <=> Tetrahydrofolate + L-Methionine (R00946, EC 2.1.1.13). Catalysed by methionine synthase / methylenetetrahydrofolate reductase (NADH): SaurJH1_0415.
- Tetrahydrofolate <=> 5,10-Methylenetetrahydrofolate. [Protein]-S8-aminomethyldihydrolipoyllysine + Tetrahydrofolate <=> Dihydrolipoylprotein + 5,10-Methylenetetrahydrofolate + Ammonia (R04125, EC 2.1.2.10). Catalysed by glycine cleavage system T protein (aminomethyltransferase): SaurJH1_1628.
- 5,10-Methylenetetrahydrofolate <=> Dihydrofolate. dUMP + 5,10-Methylenetetrahydrofolate <=> Dihydrofolate + dTMP (R02101, EC 2.1.1.45). Catalysed by thymidylate synthase: SaurJH1_1516.
- Dihydrofolate <=> Tetrahydrofolate. Tetrahydrofolate + NAD+ <=> Dihydrofolate + NADH + H+ (R00936, EC 1.5.1.3). Catalysed by dihydrofolate reductase: SaurJH1_1515.
- Dihydrofolate <=> Tetrahydrofolate. Tetrahydrofolate + NADP+ <=> Dihydrofolate + NADPH + H+ (R00939, EC 1.5.1.3). Catalysed by dihydrofolate reductase: SaurJH1_1515.
- 5,10-Methylenetetrahydrofolate => 5-Methyltetrahydrofolate. 5-Methyltetrahydrofolate + NAD+ <=> 5,10-Methylenetetrahydrofolate + NADH + H+ (R07168, EC 1.5.1.54). Catalysed by methionine synthase / methylenetetrahydrofolate reductase (NADH): SaurJH1_0415.
- 5,10-Methenyltetrahydrofolate => Folinic acid. Folinic acid <=> 5,10-Methenyltetrahydrofolate + H2O (R02300, EC 2.1.2.10). Catalysed by glycine cleavage system T protein (aminomethyltransferase): SaurJH1_1628.
- Folinic acid => 5,10-Methenyltetrahydrofolate. ATP + Folinic acid + H+ <=> ADP + Orthophosphate + 5,10-Methenyltetrahydrofolate (R02301, EC 6.3.3.2). Catalysed by 5-formyltetrahydrofolate cyclo-ligase: SaurJH1_1642.
- 5,10-Methenyltetrahydrofolate => Tetrahydrofolate. 5'-Phosphoribosylglycinamide + 5,10-Methenyltetrahydrofolate + H2O <=> 5'-Phosphoribosyl-N-formylglycinamide + Tetrahydrofolate (R04326, EC 2.1.2.2). Catalysed by phosphoribosylglycinamide formyltransferase 1: SaurJH1_1154.
- 10-Formyltetrahydrofolate => Tetrahydrofolate. L-Methionyl-tRNA + 10-Formyltetrahydrofolate <=> Tetrahydrofolate + N-Formylmethionyl-tRNA (R03940, EC 2.1.2.9). Catalysed by methionyl-tRNA formyltransferase: SaurJH1_1300.
- 10-Formyltetrahydrofolate <=> Tetrahydrofolate. 10-Formyltetrahydrofolate + 5'-Phosphoribosylglycinamide <=> Tetrahydrofolate + 5'-Phosphoribosyl-N-formylglycinamide (R04325, EC 2.1.2.2). Catalysed by phosphoribosylglycinamide formyltransferase 1: SaurJH1_1154.
- 10-Formyltetrahydrofolate <=> Tetrahydrofolate. 10-Formyltetrahydrofolate + 1-(5'-Phosphoribosyl)-5-amino-4-imidazolecarboxamide <=> Tetrahydrofolate + 1-(5'-Phosphoribosyl)-5-formamido-4-imidazolecarboxamide (R04560, EC 2.1.2.3). Catalysed by phosphoribosylaminoimidazolecarboxamide formyltransferase / IMP cyclohydrolase: SaurJH1_1155.
- Folate => Tetrahydrofolate. Tetrahydrofolate + 2 NAD+ <=> Folate + 2 NADH + 2 H+ (R00937, EC 1.5.1.3). Catalysed by dihydrofolate reductase: SaurJH1_1515.
- Folate => Tetrahydrofolate. Tetrahydrofolate + 2 NADP+ <=> Folate + 2 NADPH + 2 H+ (R00940, EC 1.5.1.3). Catalysed by dihydrofolate reductase: SaurJH1_1515.
- Folate <=> Dihydrofolate. Dihydrofolate + NAD+ <=> Folate + NADH + H+ (R02235, EC 1.5.1.3). Catalysed by dihydrofolate reductase: SaurJH1_1515.
- Folate <=> Dihydrofolate. Dihydrofolate + NADP+ <=> Folate + NADPH + H+ (R02236, EC 1.5.1.3). Catalysed by dihydrofolate reductase: SaurJH1_1515.

[Modules complete in this genome]
- Tetrahydrofolate biosynthesis, GTP => THF (M00126)
- C1-unit interconversion, prokaryotes (M00140)
- Betaine biosynthesis, choline => betaine (M00555)
- Glycine cleavage system (M00621)
